A KEGG organism pathway
Organism: Enterobacter ludwigii EN-119 (Prokaryotes > Bacteria > Enterobacteria > Enterobacter)
The steps and any description are KEGG's general ones. This genome's genes are matched to them by orthology.

## Reaction sequence 1
Step 1: IMP => Xanthosine 5'-phosphate. IMP + NAD+ + H2O <=> Xanthosine 5'-phosphate + NADH + H+ (R01130, EC 1.1.1.205). Catalysed by IMP dehydrogenase: BH714_12825.
Step 2: Xanthosine 5'-phosphate => GMP. ATP + Xanthosine 5'-phosphate + Ammonia <=> AMP + Diphosphate + GMP (R01230, EC 6.3.5.2). Catalysed by GMP synthase (glutamine-hydrolysing): BH714_12820. Alternatively: ATP + Xanthosine 5'-phosphate + L-Glutamine + H2O <=> AMP + Diphosphate + GMP + L-Glutamate (R01231, EC 6.3.5.2). Catalysed by GMP synthase (glutamine-hydrolysing): BH714_12820.
Step 3: GMP <=> GDP. ATP + GMP <=> ADP + GDP (R00332, EC 2.7.4.8). Catalysed by guanylate kinase: BH714_15625.
Step 4: GDP <=> GTP. ATP + GDP <=> ADP + GTP (R00330, EC 2.7.4.6). Catalysed by nucleoside-diphosphate kinase: BH714_12895.

## Reaction sequence 2
Step 1: IMP => N6-(1,2-Dicarboxyethyl)-AMP. GTP + IMP + L-Aspartate <=> GDP + Orthophosphate + N6-(1,2-Dicarboxyethyl)-AMP (R01135, EC 6.3.4.4). Catalysed by adenylosuccinate synthase: BH714_16565.
Step 2: N6-(1,2-Dicarboxyethyl)-AMP => AMP. N6-(1,2-Dicarboxyethyl)-AMP <=> Fumarate + AMP (R01083, EC 4.3.2.2). Catalysed by adenylosuccinate lyase: BH714_04730.
Step 3: AMP <=> ADP. ATP + AMP <=> 2 ADP (R00127, EC 2.7.4.3). Catalysed by adenylate kinase: BH714_01095.
Step 4: ADP <=> ATP. ATP + NDP <=> ADP + Nucleoside triphosphate (R00331, EC 2.7.4.6). Catalysed by nucleoside-diphosphate kinase: BH714_12895.

## Reaction sequence 3
Step 1: ADP => dADP. dADP + Thioredoxin disulfide + H2O <=> Thioredoxin + ADP (R02017, EC 1.17.4.1). Catalysed by ribonucleoside-diphosphate reductase alpha chain: BH714_11665, BH714_22300; ribonucleoside-diphosphate reductase beta chain: BH714_11670, BH714_22295.
Step 2: dADP <=> dATP. ATP + dADP <=> ADP + dATP (R01137, EC 2.7.4.6). Catalysed by nucleoside-diphosphate kinase: BH714_12895.
Step 3: New starting compound: GDP => dGDP. dGDP + Thioredoxin disulfide + H2O <=> GDP + Thioredoxin (R02019, EC 1.17.4.1). Catalysed by ribonucleoside-diphosphate reductase alpha chain: BH714_11665, BH714_22300; ribonucleoside-diphosphate reductase beta chain: BH714_11670, BH714_22295.
Step 4: dGDP <=> dGTP. ATP + dGDP <=> ADP + dGTP (R01857, EC 2.7.4.6). Catalysed by nucleoside-diphosphate kinase: BH714_12895.
Step 5: New starting compound: CDP => dCDP. dCDP + Thioredoxin disulfide + H2O <=> Thioredoxin + CDP (R02024, EC 1.17.4.1). Catalysed by ribonucleoside-diphosphate reductase alpha chain: BH714_11665, BH714_22300; ribonucleoside-diphosphate reductase beta chain: BH714_11670, BH714_22295.
Step 6: dCDP => dCTP. ATP + dCDP <=> ADP + dCTP (R02326, EC 2.7.4.6). Catalysed by nucleoside-diphosphate kinase: BH714_12895.
Step 7: New starting compound: UDP => dUDP. dUDP + Thioredoxin disulfide + H2O <=> Thioredoxin + UDP (R02018, EC 1.17.4.1). Catalysed by ribonucleoside-diphosphate reductase alpha chain: BH714_11665, BH714_22300; ribonucleoside-diphosphate reductase beta chain: BH714_11670, BH714_22295.
Step 8: dUDP => dUTP. ATP + dUDP <=> ADP + dUTP (R02331, EC 2.7.4.6). Catalysed by nucleoside-diphosphate kinase: BH714_12895.

## Reaction sequence 4 (genes listed for only part of it)
Step 1: 5-Phospho-alpha-D-ribose 1-diphosphate + L-Glutamine => 5-Phosphoribosylamine. 5-Phosphoribosylamine + Diphosphate + L-Glutamate <=> L-Glutamine + 5-Phospho-alpha-D-ribose 1-diphosphate + H2O (R01072, EC 2.4.2.14). Catalysed by amidophosphoribosyltransferase: BH714_11995.
Step 2: 5-Phosphoribosylamine => 5'-Phosphoribosylglycinamide. ATP + 5-Phosphoribosylamine + Glycine <=> ADP + Orthophosphate + 5'-Phosphoribosylglycinamide (R04144, EC 6.3.4.13). Catalysed by phosphoribosylamine---glycine ligase: BH714_16315.
Step 3: 5'-Phosphoribosylglycinamide => 5'-Phosphoribosyl-N-formylglycinamide. 10-Formyltetrahydrofolate + 5'-Phosphoribosylglycinamide <=> Tetrahydrofolate + 5'-Phosphoribosyl-N-formylglycinamide (R04325, EC 2.1.2.2). Catalysed by phosphoribosylglycinamide formyltransferase 1: BH714_12645. Alternatively: Formate + ATP + 5'-Phosphoribosylglycinamide <=> ADP + Orthophosphate + 5'-Phosphoribosyl-N-formylglycinamide (R06974, EC 6.3.1.21). Catalysed by phosphoribosylglycinamide formyltransferase 2: BH714_09625.
Step 4: 5'-Phosphoribosyl-N-formylglycinamide => 2-(Formamido)-N1-(5'-phosphoribosyl)acetamidine. ATP + 5'-Phosphoribosyl-N-formylglycinamide + L-Glutamine + H2O <=> ADP + Orthophosphate + 2-(Formamido)-N1-(5'-phosphoribosyl)acetamidine + L-Glutamate (R04463, EC 6.3.5.3). Catalysed by phosphoribosylformylglycinamidine synthase: BH714_13045.
Step 5: 2-(Formamido)-N1-(5'-phosphoribosyl)acetamidine => Aminoimidazole ribotide. Reaction R04208. No gene is listed for this step.
Step 6: Aminoimidazole ribotide => 5-Carboxyamino-1-(5-phospho-D-ribosyl)imidazole. ATP + Aminoimidazole ribotide + HCO3- <=> ADP + Orthophosphate + 5-Carboxyamino-1-(5-phospho-D-ribosyl)imidazole (R07404, EC 6.3.4.18). Catalysed by 5-(carboxyamino)imidazole ribonucleotide synthase: BH714_01200.
Step 7: 5-Carboxyamino-1-(5-phospho-D-ribosyl)imidazole <=> 1-(5-Phospho-D-ribosyl)-5-amino-4-imidazolecarboxylate (R07405, EC 5.4.99.18). Catalysed by 5-(carboxyamino)imidazole ribonucleotide mutase: BH714_01205.
Step 8: 1-(5-Phospho-D-ribosyl)-5-amino-4-imidazolecarboxylate <=> 1-(5'-Phosphoribosyl)-5-amino-4-(N-succinocarboxamide)-imidazole. ATP + 1-(5-Phospho-D-ribosyl)-5-amino-4-imidazolecarboxylate + L-Aspartate <=> ADP + Orthophosphate + 1-(5'-Phosphoribosyl)-5-amino-4-(N-succinocarboxamide)-imidazole (R04591, EC 6.3.2.6). Catalysed by phosphoribosylaminoimidazole-succinocarboxamide synthase: BH714_12560.
Step 9: 1-(5'-Phosphoribosyl)-5-amino-4-(N-succinocarboxamide)-imidazole <=> 1-(5'-Phosphoribosyl)-5-amino-4-imidazolecarboxamide. 1-(5'-Phosphoribosyl)-5-amino-4-(N-succinocarboxamide)-imidazole <=> Fumarate + 1-(5'-Phosphoribosyl)-5-amino-4-imidazolecarboxamide (R04559, EC 4.3.2.2). Catalysed by adenylosuccinate lyase: BH714_04730.
Step 10: 1-(5'-Phosphoribosyl)-5-amino-4-imidazolecarboxamide => 1-(5'-Phosphoribosyl)-5-formamido-4-imidazolecarboxamide. 10-Formyltetrahydrofolate + 1-(5'-Phosphoribosyl)-5-amino-4-imidazolecarboxamide <=> Tetrahydrofolate + 1-(5'-Phosphoribosyl)-5-formamido-4-imidazolecarboxamide (R04560, EC 2.1.2.3). Catalysed by phosphoribosylaminoimidazolecarboxamide formyltransferase / IMP cyclohydrolase: BH714_16320.
Step 11: 1-(5'-Phosphoribosyl)-5-formamido-4-imidazolecarboxamide <=> IMP. IMP + H2O <=> 1-(5'-Phosphoribosyl)-5-formamido-4-imidazolecarboxamide (R01127, EC 3.5.4.10). Catalysed by phosphoribosylaminoimidazolecarboxamide formyltransferase / IMP cyclohydrolase: BH714_16320.

## Reaction sequence 5 (genes listed for only part of it)
Step 1: Xanthine => Urate. Reaction R02103 or R02107. No gene is listed for this step.
Step 2: Urate => 5-Hydroxyisourate. Urate + NADH + H+ + Oxygen <=> 5-Hydroxyisourate + NAD+ + H2O (R09514, EC 1.14.13.113). Catalysed by FAD-dependent urate hydroxylase: BH714_03925.
Step 3: 5-Hydroxyisourate => 5-Hydroxy-2-oxo-4-ureido-2,5-dihydro-1H-imidazole-5-carboxylate. 5-Hydroxyisourate + H2O <=> 5-Hydroxy-2-oxo-4-ureido-2,5-dihydro-1H-imidazole-5-carboxylate (R06601, EC 3.5.2.17). Catalysed by 5-hydroxyisourate hydrolase: BH714_03935, BH714_15530.
Step 4: 5-Hydroxy-2-oxo-4-ureido-2,5-dihydro-1H-imidazole-5-carboxylate => (S)-Allantoin. 5-Hydroxy-2-oxo-4-ureido-2,5-dihydro-1H-imidazole-5-carboxylate <=> (S)-Allantoin + CO2 (R06604, EC 4.1.1.97). Catalysed by 2-oxo-4-hydroxy-4-carboxy-5-ureidoimidazoline decarboxylase: BH714_03930.
Step 5: (S)-Allantoin <=> Allantoate. (S)-Allantoin + H2O <=> Allantoate (R02425, EC 3.5.2.5). Catalysed by allantoinase: BH714_03960.
Step 6: Allantoate <=> Urea. Reaction R02422. No gene is listed for this step.

## Reaction sequence 6 (genes listed for only part of it)
Step 1: AMP => IMP. Reaction R00181. No gene is listed for this step.
Step 2: IMP => Inosine. IMP + H2O <=> Inosine + Orthophosphate (R01126, EC 3.1.3.5, 3.1.3.-). Catalysed by 5'-nucleotidase: BH714_02320; 5'/3'-nucleotidase: BH714_21935; 5'-nucleotidase / UDP-sugar diphosphatase: ushA (BH714_01120); GMP/IMP 5'-nucleotidase: BH714_13735.
Step 3: From the substrate of step 1: AMP => Adenosine. AMP + H2O <=> Adenosine + Orthophosphate (R00183, EC 3.1.3.5). Catalysed by 5'-nucleotidase: BH714_02320; 5'/3'-nucleotidase: BH714_21935; 5'-nucleotidase / UDP-sugar diphosphatase: ushA.
Step 4: Adenosine => Inosine. Adenosine + H2O <=> Inosine + Ammonia (R01560, EC 3.5.4.4). Catalysed by adenosine deaminase: BH714_05990, BH714_08530; purine-nucleoside/S-methyl-5'-thioadenosine phosphorylase / adenosine deaminase: BH714_22885.
Step 5: Inosine <=> Hypoxanthine. Inosine + Orthophosphate <=> Hypoxanthine + alpha-D-Ribose 1-phosphate (R01863, EC 2.4.2.1). Catalysed by purine-nucleoside phosphorylase: BH714_12365; purine-nucleoside phosphorylase: BH714_17865; purine-nucleoside/S-methyl-5'-thioadenosine phosphorylase / adenosine deaminase: BH714_22885; purine/pyrimidine-nucleoside phosphorylase: BH714_00615.
Step 6: Hypoxanthine => Xanthine. Reaction R01768 or R01769. No gene is listed for this step.
Step 7: Xanthine => Urate. Reaction R02103 or R02107. No gene is listed for this step.

## Reaction sequence 7 (genes listed for only part of it)
Step 1: GMP => Guanosine. GMP + H2O <=> Guanosine + Orthophosphate (R01227, EC 3.1.3.5, 3.1.3.-). Catalysed by 5'-nucleotidase: BH714_02320; 5'/3'-nucleotidase: BH714_21935; 5'-nucleotidase / UDP-sugar diphosphatase: ushA; GMP/IMP 5'-nucleotidase: BH714_13735.
Step 2: Guanosine <=> Guanine. Guanosine + Orthophosphate <=> Guanine + alpha-D-Ribose 1-phosphate (R02147, EC 2.4.2.1). Catalysed by purine-nucleoside phosphorylase: BH714_12365; purine-nucleoside phosphorylase: BH714_17865; purine-nucleoside/S-methyl-5'-thioadenosine phosphorylase / adenosine deaminase: BH714_22885; purine/pyrimidine-nucleoside phosphorylase: BH714_00615.
Step 3: Guanine => Xanthine. Guanine + H2O <=> Xanthine + Ammonia (R01676, EC 3.5.4.3). Catalysed by guanine deaminase: BH714_03940, BH714_17420.
Step 4: Xanthine => Urate. Reaction R02103 or R02107. No gene is listed for this step.

## Further reactions
  D-Ribose 5-phosphate => 5-Phospho-alpha-D-ribose 1-diphosphate. ATP + D-Ribose 5-phosphate <=> AMP + 5-Phospho-alpha-D-ribose 1-diphosphate (R01049, EC 2.7.6.1). Catalysed by ribose-phosphate pyrophosphokinase: BH714_09030.
  1-(5'-Phosphoribosyl)-5-amino-4-imidazolecarboxamide <=> 5-Amino-4-imidazolecarboxyamide. 1-(5'-Phosphoribosyl)-5-amino-4-imidazolecarboxamide + Diphosphate <=> 5-Amino-4-imidazolecarboxyamide + 5-Phospho-alpha-D-ribose 1-diphosphate (R04378, EC 2.4.2.7). Catalysed by adenine phosphoribosyltransferase: BH714_01070.
  AMP => Adenine. AMP + H2O <=> Adenine + D-Ribose 5-phosphate (R00182, EC 3.2.2.4). Catalysed by AMP nucleosidase: BH714_10715; pyrimidine/purine-5'-nucleotide nucleosidase: BH714_21760.
  Adenine => Hypoxanthine. Adenine + H2O <=> Hypoxanthine + Ammonia (R01244, EC 3.5.4.2). Catalysed by adenine deaminase: BH714_11195.
  Hypoxanthine => IMP. IMP + Diphosphate <=> Hypoxanthine + 5-Phospho-alpha-D-ribose 1-diphosphate (R01132, EC 2.4.2.8). Catalysed by hypoxanthine phosphoribosyltransferase: BH714_18555.
  Adenine <=> Deoxyadenosine. Deoxyadenosine + Orthophosphate <=> Adenine + 2-Deoxy-D-ribose 1-phosphate (R02557, EC 2.4.2.1). Catalysed by purine-nucleoside phosphorylase: BH714_12365; purine-nucleoside phosphorylase: BH714_17865.
  dAMP <=> dADP. ATP + dAMP <=> ADP + dADP (R01547, EC 2.7.4.3). Catalysed by adenylate kinase: BH714_01095.
  dAMP <=> Deoxyadenosine. dAMP + H2O <=> Deoxyadenosine + Orthophosphate (R02088, EC 3.1.3.5, 3.1.3.89). Catalysed by 5'-nucleotidase: BH714_02320; 5'/3'-nucleotidase: BH714_21935; 5'-nucleotidase: BH714_08520; 5'-deoxynucleotidase: BH714_11865; 5'-nucleotidase / UDP-sugar diphosphatase: ushA.
  Deoxyadenosine => Deoxyinosine. Deoxyadenosine + H2O <=> Deoxyinosine + Ammonia (R02556, EC 3.5.4.4). Catalysed by adenosine deaminase: BH714_05990, BH714_08530.
  Deoxyinosine <=> Hypoxanthine. Deoxyinosine + Orthophosphate <=> Hypoxanthine + 2-Deoxy-D-ribose 1-phosphate (R02748, EC 2.4.2.1). Catalysed by purine-nucleoside phosphorylase: BH714_12365; purine-nucleoside phosphorylase: BH714_17865.
  AMP <=> Adenine. AMP + Diphosphate <=> Adenine + 5-Phospho-alpha-D-ribose 1-diphosphate (R00190, EC 2.4.2.7). Catalysed by adenine phosphoribosyltransferase: BH714_01070.
  Inosine <=> IMP. ATP + Inosine <=> ADP + IMP (R01131, EC 2.7.1.73). Catalysed by inosine kinase: BH714_01105.
  Adenosine <=> Adenine. Adenosine + Orthophosphate <=> Adenine + alpha-D-Ribose 1-phosphate (R01561, EC 2.4.2.1). Catalysed by purine-nucleoside phosphorylase: BH714_12365; purine-nucleoside phosphorylase: BH714_17865; purine-nucleoside/S-methyl-5'-thioadenosine phosphorylase / adenosine deaminase: BH714_22885; purine/pyrimidine-nucleoside phosphorylase: BH714_00615.
  Xanthine => Xanthosine 5'-phosphate. Xanthosine 5'-phosphate + Diphosphate <=> Xanthine + 5-Phospho-alpha-D-ribose 1-diphosphate (R02142, EC 2.4.2.22, 2.4.2.8). Catalysed by hypoxanthine phosphoribosyltransferase: BH714_18555; xanthine phosphoribosyltransferase: BH714_00375.
  Xanthosine 5'-phosphate => Xanthosine. Xanthosine 5'-phosphate + H2O <=> Xanthosine + Orthophosphate (R02719, EC 3.1.3.5). Catalysed by 5'-nucleotidase: BH714_02320; 5'/3'-nucleotidase: BH714_21935; 5'-nucleotidase / UDP-sugar diphosphatase: ushA.
  Xanthosine <=> Xanthine. Xanthosine + Orthophosphate <=> Xanthine + alpha-D-Ribose 1-phosphate (R02297, EC 2.4.2.1). Catalysed by purine-nucleoside phosphorylase: BH714_12365; purine-nucleoside phosphorylase: BH714_17865; purine/pyrimidine-nucleoside phosphorylase: BH714_00615.
  (S)-Allantoin <=> (R)(-)-Allantoin (R03925, EC 5.1.99.3). Catalysed by allantoin racemase: BH714_03955.
  Allantoate => (S)-Ureidoglycine. Allantoate + H2O <=> (S)-Ureidoglycine + Ammonia + CO2 (R02423, EC 3.5.3.9). Catalysed by allantoate deiminase: BH714_04015.
  Urea => HCO3- + Ammonia. Urea + 2 H2O <=> HCO3- + 2 Ammonia (R13420, EC 3.5.1.5). Catalysed by urease subunit alpha: BH714_20555; urease subunit beta: BH714_20560; urease subunit gamma: BH714_20565.
  Oxalureate => Oxamate + Carbamoyl phosphate. Carbamoyl phosphate + Oxamate <=> Orthophosphate + Oxalureate (R02937, EC 2.1.3.5). Catalysed by oxamate carbamoyltransferase: BH714_03970.
  Carbamoyl phosphate => HCO3- + Ammonia. ATP + Ammonia + HCO3- <=> ADP + Carbamoyl phosphate + H2O (R00150, EC 2.7.2.2). Catalysed by carbamate kinase: BH714_17020, BH714_22380.
  Oxamate => Oxalate + Ammonia. Oxamate + H2O <=> Oxalate + Ammonia (R11617, EC 3.5.1.126). Catalysed by oxamate amidohydrolase: BH714_03980.
  (S)-Ureidoglycine => Glycine + Oxalureate. (S)-Ureidoglycine + Glyoxylate <=> Glycine + Oxalureate (R10908, EC 2.6.1.112). Catalysed by (S)-ureidoglycine---glyoxylate transaminase: BH714_04010.
  P1,P4-Bis(5'-adenosyl)tetraphosphate => ADP. P1,P4-Bis(5'-adenosyl)tetraphosphate + H2O <=> 2 ADP (R00125, EC 3.6.1.41). Catalysed by bis(5'-nucleosyl)-tetraphosphatase (symmetrical): BH714_18180.
  ATP => AMP. ATP + H2O <=> AMP + Diphosphate (R00087, EC 3.6.1.9). Catalysed by nucleoside triphosphate diphosphatase: BH714_21825.
  ATP => 3',5'-Cyclic AMP. ATP <=> 3',5'-Cyclic AMP + Diphosphate (R00089, EC 4.6.1.1). Catalysed by adenylate cyclase, class 1: BH714_23130.
  3',5'-Cyclic AMP => AMP. 3',5'-Cyclic AMP + H2O <=> AMP (R00191, EC 3.1.4.53). Catalysed by 3',5'-cyclic-AMP phosphodiesterase: BH714_20665.
  ATP => dATP. ATP + Formate <=> dATP + CO2 + H2O (R11634, EC 1.1.98.6). Catalysed by ribonucleoside-triphosphate reductase (formate): BH714_16935.
  GMP => IMP. IMP + Ammonia + NADP+ <=> GMP + NADPH + H+ (R01134, EC 1.7.1.7). Catalysed by GMP reductase: BH714_18435.
  GMP <=> Guanosine. ATP + Guanosine <=> ADP + GMP (R01228, EC 2.7.1.73). Catalysed by inosine kinase: BH714_01105.
  Guanine => GMP. GMP + Diphosphate <=> Guanine + 5-Phospho-alpha-D-ribose 1-diphosphate (R01229, EC 2.4.2.22, 2.4.2.8). Catalysed by hypoxanthine phosphoribosyltransferase: BH714_18555; xanthine phosphoribosyltransferase: BH714_00375.
  dGTP => dGMP. dGTP + H2O <=> dGMP + Diphosphate (R01855, EC 3.6.1.-). Catalysed by XTP/dITP diphosphohydrolase: BH714_21000.
  dGMP <=> Deoxyguanosine. dGMP + H2O <=> Deoxyguanosine + Orthophosphate (R01968, EC 3.1.3.5, 3.1.3.89). Catalysed by 5'-nucleotidase: BH714_02320; 5'/3'-nucleotidase: BH714_21935; 5'-nucleotidase: BH714_08520; 5'-deoxynucleotidase: BH714_11865; 5'-nucleotidase / UDP-sugar diphosphatase: ushA.
  dGMP <=> dGDP. ATP + dGMP <=> ADP + dGDP (R02090, EC 2.7.4.8). Catalysed by guanylate kinase: BH714_15625.
  N6-Succino-2-amino-2'-deoxyadenylate => dZMP. N6-Succino-2-amino-2'-deoxyadenylate <=> dZMP + Fumarate (R12851, EC 4.3.2.2). Catalysed by adenylosuccinate lyase: BH714_04730.
  dZMP => dZDP. dZMP + ATP <=> dZDP + ADP (R12852, EC 2.7.4.8). Catalysed by guanylate kinase: BH714_15625.
  dZDP => dZTP. dZDP + ATP <=> dZTP + ADP (R12853, EC 2.7.4.6). Catalysed by nucleoside-diphosphate kinase: BH714_12895.
  Deoxyguanosine <=> Guanine. Deoxyguanosine + Orthophosphate <=> Guanine + 2-Deoxy-D-ribose 1-phosphate (R01969, EC 2.4.2.1). Catalysed by purine-nucleoside phosphorylase: BH714_12365; purine-nucleoside phosphorylase: BH714_17865.
  dGTP => Deoxyguanosine. dGTP + H2O <=> Deoxyguanosine + Triphosphate (R01856, EC 3.1.5.1). Catalysed by dGTPase: BH714_18690.
  GTP => GMP. GTP + H2O <=> GMP + Diphosphate (R00426, EC 3.6.1.9). Catalysed by nucleoside triphosphate diphosphatase: BH714_21825.
  GTP => Guanosine 3'-diphosphate 5'-triphosphate. ATP + GTP <=> AMP + Guanosine 3'-diphosphate 5'-triphosphate (R00429, EC 2.7.6.5). Catalysed by GTP pyrophosphokinase: BH714_21820; GTP diphosphokinase / guanosine-3',5'-bis(diphosphate) 3'-diphosphatase: BH714_15615.
  Guanosine 3'-diphosphate 5'-triphosphate <=> Guanosine 3',5'-bis(diphosphate). Guanosine 3'-diphosphate 5'-triphosphate + H2O <=> Guanosine 3',5'-bis(diphosphate) + Orthophosphate (R03409, EC 3.6.1.11, 3.6.1.40). Catalysed by exopolyphosphatase / guanosine-5'-triphosphate,3'-diphosphate pyrophosphatase: BH714_12655, BH714_23010.
  Guanosine 3',5'-bis(diphosphate) <=> GDP. Guanosine 3',5'-bis(diphosphate) + H2O <=> GDP + Diphosphate (R00336, EC 3.1.7.2). Catalysed by GTP diphosphokinase / guanosine-3',5'-bis(diphosphate) 3'-diphosphatase: BH714_15615.
  GTP => 3',5'-Cyclic GMP. GTP <=> 3',5'-Cyclic GMP + Diphosphate (R00434, EC 4.6.1.1). Catalysed by adenylate cyclase, class 1: BH714_23130.
  GTP => dGTP. GTP + Formate <=> dGTP + CO2 + H2O (R11633, EC 1.1.98.6). Catalysed by ribonucleoside-triphosphate reductase (formate): BH714_16935.
  ITP => IDP. ITP + H2O <=> IDP + Orthophosphate (R00719, EC 3.6.1.73). Catalysed by inosine/xanthosine triphosphatase: BH714_17955.
  IDP <=> ITP. ATP + IDP <=> ADP + ITP (R00722, EC 2.7.4.6). Catalysed by nucleoside-diphosphate kinase: BH714_12895.
  ITP => IMP. ITP + H2O <=> IMP + Diphosphate (R00720, EC 3.6.1.66). Catalysed by XTP/dITP diphosphohydrolase: BH714_21000; nucleoside triphosphate diphosphatase: BH714_21825.
  ADP-ribose => D-Ribose 5-phosphate. ADP-ribose + H2O <=> AMP + D-Ribose 5-phosphate (R01054, EC 3.6.1.13, 3.6.1.-). Catalysed by ADP-ribose diphosphatase: BH714_20655; ADP compounds hydrolase: BH714_13725.
  alpha-D-Ribose 1-phosphate <=> D-Ribose 5-phosphate (R01057, EC 5.4.2.2, 5.4.2.7). Catalysed by phosphoglucomutase: BH714_02385; phosphopentomutase: BH714_17860.
  XTP => Xanthosine 5'-phosphate. XTP + H2O <=> Xanthosine 5'-phosphate + Diphosphate (R02720, EC 3.6.1.66). Catalysed by XTP/dITP diphosphohydrolase: BH714_21000.
  dIDP <=> dITP. ATP + dIDP <=> ADP + dITP (R03530, EC 2.7.4.6). Catalysed by nucleoside-diphosphate kinase: BH714_12895.
  dITP => 2'-Deoxyinosine 5'-phosphate. dITP + H2O <=> 2'-Deoxyinosine 5'-phosphate + Diphosphate (R03531, EC 3.6.1.66). Catalysed by XTP/dITP diphosphohydrolase: BH714_21000.
  2',3'-Cyclic AMP => 3'-AMP. 2',3'-Cyclic AMP + H2O <=> 3'-AMP (R03537, EC 3.1.4.16). Catalysed by 2',3'-cyclic-nucleotide 2'-phosphodiesterase / 3'-nucleotidase: BH714_16730.
  3'-AMP => Adenosine. 3'-AMP + H2O <=> Adenosine + Orthophosphate (R01562, EC 3.1.3.6). Catalysed by 2',3'-cyclic-nucleotide 2'-phosphodiesterase / 3'-nucleotidase: BH714_16730; 5'/3'-nucleotidase: BH714_21935.
  2',3'-Cyclic GMP => Guanosine 3'-phosphate. 2',3'-Cyclic GMP + H2O <=> Guanosine 3'-phosphate (R05135, EC 3.1.4.16). Catalysed by 2',3'-cyclic-nucleotide 2'-phosphodiesterase / 3'-nucleotidase: BH714_16730.
  Guanosine 3'-phosphate => Guanosine. Guanosine 3'-phosphate + H2O <=> Guanosine + Orthophosphate (R02148, EC 3.1.3.6). Catalysed by 2',3'-cyclic-nucleotide 2'-phosphodiesterase / 3'-nucleotidase: BH714_16730; 5'/3'-nucleotidase: BH714_21935.
  Sulfate => Adenylyl sulfate. ATP + Sulfate <=> Diphosphate + Adenylyl sulfate (R00529, EC 2.7.7.4). Catalysed by sulfate adenylyltransferase subunit 1: BH714_21900; sulfate adenylyltransferase subunit 2: BH714_21895.
  Adenylyl sulfate => 3'-Phosphoadenylyl sulfate. ATP + Adenylyl sulfate <=> ADP + 3'-Phosphoadenylyl sulfate (R00509, EC 2.7.1.25). Catalysed by adenylylsulfate kinase: BH714_21905.

Name of this pathway: Purine metabolism - Enterobacter ludwigii EN-119
KEGG pathway elg00230
Class: Metabolism > Nucleotide metabolism

## Modules complete in this genome
  Adenine ribonucleotide biosynthesis, IMP => ADP,ATP (M00049)
  Guanine ribonucleotide biosynthesis, IMP => GDP,GTP (M00050)
  Deoxyribonucleotide biosynthesis, ADP/GDP/CDP/UDP => dATP/dGTP/dCTP/dUTP (M00053)
  PRPP biosynthesis, ribose-5P => PRPP (M00005)
